. (ModelSEED/MicrobiomeNotebooks): genome-scale metabolic model of [Ruminococcus] lactaris ATCC 29176
File Ruminococcus-lactaris-ATCC-29176-MAF-2 in the GitHub repository ModelSEED/MicrobiomeNotebooks.

The model has 1085 reactions, 1054 metabolites and 656 genes. Metabolites by compartment: cytosol 960, extracellular 94.
The model file names no subsystems; reactions are grouped by the subsystem or pathway that their identifiers have in BiGG, VMH, KEGG or MetaCyc, so a group may be only a fragment of its pathway.

Subsystems (reactions, genes):
- Reactions with no subsystem: 296, 198
- Transport: 102, 108
- Exchange and demand reactions: 98, 0
- Purine metabolism: 49, 37
- Pyrimidine metabolism: 39, 30
- Fatty acid biosynthesis: 33, 13
- Porphyrin and chlorophyll metabolism: 29, 18
- Arginine and proline metabolism: 22, 17
- Phenylalanine, tyrosine and tryptophan biosynthesis: 22, 20
- Cysteine and methionine metabolism: 19, 18
- Glycine, serine and threonine metabolism: 17, 21
- Folate biosynthesis: 15, 14
- Glycolysis / Gluconeogenesis: 15, 20
- Methane metabolism: 15, 7
- Nicotinate and nicotinamide metabolism: 15, 10
- Lysine biosynthesis: 15, 9
- Alanine, aspartate and glutamate metabolism: 14, 20
- Pantothenate and CoA biosynthesis: 13, 7
- Galactose metabolism: 13, 15
- Terpenoid backbone biosynthesis: 13, 8
- Valine, leucine and isoleucine biosynthesis: 13, 10
- Amino sugar and nucleotide sugar metabolism: 13, 16
- Histidine metabolism: 11, 12
- One carbon pool by folate: 10, 6
- Vitamin B6 metabolism: 10, 8
- Glycerophospholipid metabolism: 9, 2
- Pyruvate metabolism: 9, 8
- Propanoate metabolism: 8, 13
- Peptidoglycan biosynthesis: 7, 5
- Citrate cycle (TCA cycle): 7, 6
- Pentose phosphate pathway: 7, 9
- Thiamine metabolism: 7, 6
- biotin biosynthesis I: 7, 5
- Riboflavin metabolism: 6, 1
- methanofuran biosynthesis: 6, 0
- Glyoxylate and dicarboxylate metabolism: 5, 8
- Lysine degradation: 4, 3
- Starch and sucrose metabolism: 4, 5
- Fructose and mannose metabolism: 4, 4
- Valine, leucine and isoleucine degradation: 4, 2
- archaetidylserine and archaetidylethanolamine biosynthesis: 4, 0
- Taurine and hypotaurine metabolism: 3, 2
- Streptomycin biosynthesis: 3, 2
- Nitrogen metabolism: 3, 1
- Ubiquinone and other terpenoid-quinone biosynthesis: 3, 7
- D-Glutamine and D-glutamate metabolism: 3, 3
- Glycerolipid metabolism: 3, 4
- Pentose and glucuronate interconversions: 3, 3
- beta-Alanine metabolism: 3, 3
- Phenylalanine metabolism: 2, 7
- Carbon fixation in photosynthetic organisms: 2, 3
- Biotin metabolism: 2, 1
- Butanoate metabolism: 2, 4
- D-Alanine metabolism: 2, 2
- thiazole biosynthesis II (aerobic bacteria): 2, 2
- thiazole biosynthesis I (facultative anaerobic bacteria): 2, 2
- coenzyme M biosynthesis I: 2, 0
- archaetidylinositol biosynthesis: 2, 0
- methylglyoxal degradation VI: 1, 1
- S-adenosyl-L-methionine cycle I: 1, 1
- (aminomethyl)phosphonate degradation: 1, 1
- poly(ribitol phosphate) wall teichoic acid biosynthesis I (B. subtilis): 1, 1
- L-lysine biosynthesis I: 1, 1
- superpathway of phospholipid biosynthesis I (bacteria): 1, 1
- superpathway of chorismate metabolism: 1, 2
- fructoselysine and psicoselysine degradation: 1, 1
- rubber biosynthesis: 1, 1
- glycerol degradation V: 1, 3
- Glutathione metabolism: 1, 3
- superpathway of methylglyoxal degradation: 1, 1
- ophiobolin F biosynthesis: 1, 1
- Sulfur metabolism: 1, 1
- aerobic respiration I (cytochrome c): 1, 2
- Benzoate degradation: 1, 3
- Carbon fixation pathways in prokaryotes: 1, 2
- superpathway of histidine, purine, and pyrimidine biosynthesis: 1, 1
- Lipopolysaccharide biosynthesis: 1, 2
- 9-decynoate biosynthesis: 1, 2
- sedoheptulose bisphosphate bypass: 1, 4
- lactate biosynthesis (archaea): 1, 1
- superpathway of branched chain amino acid biosynthesis: 1, 1
- ATP biosynthesis: 1, 9
- methylerythritol phosphate pathway I: 1, 1
- Entner-Doudoroff pathway III (semi-phosphorylative): 1, 1
- thioredoxin pathway: 1, 2
- glycogen degradation I: 1, 2
- thiazole component of thiamine diphosphate biosynthesis I: 1, 2
- tetrahydromethanopterin biosynthesis: 1, 1
- Tryptophan metabolism: 1, 0
- aminopropanol phosphate biosynthesis II: 1, 0
- L-lysine degradation VII: 1, 0
- Tyrosine metabolism: 1, 0

Biomass reaction GramNegativeBiomass: 0.0332 DNA + 0.6256 Protein + 0.2202 mRNA + 0.00548423 CoM + 0.00548423 5-O-({[(2S)-1-{[(1S)-1-carboxylato-4-{[(1S)-1-carboxylato-4-{[(1S)-1,3-dicarboxylatopropyl]amino}-4-oxobutyl]amino}-4-oxobutyl]amino}-1-oxopropan-2-yl]oxy}phosphinato)-1-deoxy-1-(8-hydroxy-2,4-dioxo-2H-pyrimido[4,5-b]quinolin-3-id-10(4H)-yl)-D-ribitol + 0.00548423 Calomide + 0.00548423 HTP + 0.00548423 Tetrahydrofolate + 0.00548423 Acetyl-CoA + 0.00548423 CoA + 0.00548423 NAD + 0.00548423 NADH + 0.00548423 NADP + 0.00548423 NADPH + 0.00548423 Succinyl-CoA + 0.00548423 methanofuran b + 0.00548423 Putrescine + 0.00548423 Spermidine + 0.00548423 ACP + 0.0106068 2,3-bis-O-geranylgeranyl-sn-glycero-1-phosphoethanolamine + 0.0106068 (2S)-2,3-bis{[(3R,7R,11R)-3,7,11,15-tetramethylhexadecyl]oxy}propyl (1S,2R,3S,4S,5R,6R)-2,3,4,6-tetrahydroxy-5-(phosphonatooxy)cyclohexyl phosphate + 0.0106068 2,3-O-diphytanyl-sn-glycero-1-phospho-myo-inositol + 0.0106068 2,3-O-phytanyl-sn-glycero-1-phosphoethanolamine + 0.0106068 (2S,8S,12E,16E,20E)-2-azaniumyl-13,17,21,25-tetramethyl-5-oxido-8-{[(2E,6E,10E)-3,7,11,15-tetramethylhexadeca-2,6,10,14-tetraen-1-yl]oxy}-4,6,10-trioxa-5-phosphahexacosa-12,16,20,24-tetraen-1-oate 5-oxide + 0.0106068 (2S,8S,13R,17R,21R)-2-azaniumyl-13,17,21,25-tetramethyl-5-oxido-8-{[(3R,7R,11R)-3,7,11,15-tetramethylhexadecyl]oxy}-4,6,10-trioxa-5-phosphahexacosan-1-oate 5-oxide + 0.00432681 UDP-glucose + 0.00432681 UDP-galactose + 0.00432681 UDP-N-acetyl-D-galactosamine + 0.00432681 UDPglucuronate + 40 ATP + 40 H2O => 0.00548423 Dimethylbenzimidazole + 0.00548423 Cobinamide + 39.9945 ADP + 0.00548423 apo-ACP + 39.9945 Phosphate + 40 H+ + Biomass